Histidine metabolism in Saccharomyces cerevisiae S288C
Subsystem of The Consensus Genome-Scale Metabolic Model of Yeast (nsdeshmukh306-ai/cncm-i745-digital-twin), a genome-scale metabolic model of Saccharomyces cerevisiae S288C. It holds 13 reactions and 10 genes.

reaction | equation | compartment | EC | gene rule | PMID
ATP phosphoribosyltransferase | ATP + PRPP -> 5-phosphoribosyl-ATP + diphosphate | cytoplasm | 2.4.2.17 | HIS1 [YER055C] | -
phosphoribosyl-ATP pyrophosphatase | 5-phosphoribosyl-ATP + H2O -> 1-(5-phosphoribosyl)-5'-AMP + diphosphate + H+ | cytoplasm | 1.1.1.23, 3.5.4.19, 3.6.1.31 | HIS4 [YCL030C] | -
phosphoribosyl-AMP cyclohydrolase | 1-(5-phosphoribosyl)-5'-AMP + H2O -> 1-(5-phospho-D-ribosyl)-5-[(5-phospho-D-ribosylamino)methylideneamino]imidazole-4-carboxamide | cytoplasm | 1.1.1.23, 3.5.4.19, 3.6.1.31 | HIS4 [YCL030C] | 7049842
1-(5-phosphoribosyl)-5-[(5-phosphoribosylamino)methylideneamino)imidazole-4-carboxamide isomerase | 1-(5-phospho-D-ribosyl)-5-[(5-phospho-D-ribosylamino)methylideneamino]imidazole-4-carboxamide -> 5-[(5-phospho-1-deoxy-D-ribulos-1-ylamino)methylideneamino]-1-(5-phospho-D-ribosyl)imidazole-4-carboxamide | cytoplasm | 5.3.1.16 | HIS6 [YIL020C] | -
Imidazole-glycerol-3-phosphate synthase | 5-[(5-phospho-1-deoxy-D-ribulos-1-ylamino)methylideneamino]-1-(5-phospho-D-ribosyl)imidazole-4-carboxamide + L-glutamine -> AICAR + D-erythro-1-(imidazol-4-yl)glycerol 3-phosphate + H+ + L-glutamate | cytoplasm | 2.4.2.-, 4.1.3.- | HIS7 [YBR248C] | -
imidazoleglycerol-phosphate dehydratase | D-erythro-1-(imidazol-4-yl)glycerol 3-phosphate -> 3-(imidazol-4-yl)-2-oxopropyl dihydrogen phosphate + H2O | cytoplasm | 4.2.1.19 | HIS3 [YOR202W] | -
histidinol-phosphate transaminase | 3-(imidazol-4-yl)-2-oxopropyl dihydrogen phosphate + L-glutamate -> 2-oxoglutarate + L-histidinol phosphate | cytoplasm | 2.6.1.9 | HIS5 [YIL116W] | -
histidinol-phosphatase | H2O + L-histidinol phosphate -> L-histidinol + phosphate | cytoplasm | 3.1.3.15 | HIS2 [YFR025C] | -
histidinol dehydrogenase | H2O + L-histidinol + 2 NAD -> 3 H+ + L-histidine + 2 NADH | cytoplasm | 1.1.1.23, 3.5.4.19, 3.6.1.31 | HIS4 [YCL030C] | -
hnRNP arginine N-methyltransferase | L-histidine + S-adenosyl-L-methionine -> H+ + N(pros)-methyl-L-histidine + S-adenosyl-L-homocysteine | cytoplasm | 2.1.1.- | HMT1 [YBR034C] | 8647869
S-adenosyl-L-methionine:carnosine N-methyltransferase | S-adenosyl-L-methionine + carnosine <-> H+ + S-adenosyl-L-homocysteine + anserine | cytoplasm | 2.1.1.22 | YNL092W | -
raffinose invertase | H2O + raffinose -> D-fructose + melibiose | extracellular | - | - | 4967422
Imidazole acetaldehyde:NAD+ oxidoreductase | H2O + NAD + Imidazole-4-acetaldehyde <-> 2 H+ + NADH + Imidazole-4-acetate | cytoplasm | 1.2.1.3 | HFD1 [YMR110C] | -